Oxidative phosphorylation in Saccharomyces cerevisiae S288C
Subsystem of The Consensus Genome-Scale Metabolic Model of Yeast (hongzhonglu/digital_cell_course), a genome-scale metabolic model of Saccharomyces cerevisiae S288C. It holds 11 reactions and 54 genes.

- ADP [mitochondrion] + 3 H+ [cytoplasm] + phosphate [mitochondrion] -> ATP [mitochondrion] + 2 H+ [mitochondrion] + H2O [mitochondrion]. ATP synthase (EC 3.6.3.14), encoded by ATP8 [Q0080] and ATP6 [Q0085] and OLI1 [Q0130] and ATP1 [YBL099W] and ATP3 [YBR039W] and ATP16 [YDL004W] and ATP5 [YDR298C] and ATP17 [YDR377W] and ATP2 [YJR121W] and ATP7 [YKL016C] and ATP14 [YLR295C] and ATP18 [YML081C-A] and ATP4 [YPL078C] and ATP15 [YPL271W] and TIM11 [YDR322C-A] and ATP20 [YPR020W] and ATP19 [YOL077W-A]. PMID 6223276, 10576729.
- diphosphate + H2O -> H+ + 2 phosphate in the cytoplasm. inorganic diphosphatase (EC 3.6.1.1), encoded by IPP1 [YBR011C]. PMID 8224193.
- H+ [cytoplasm] + NADH [cytoplasm] + ubiquinone-6 [mitochondrion] -> NAD [cytoplasm] + ubiquinol-6 [mitochondrion]. NADH dehydrogenase, cytosolic/mitochondrial (EC 1.6.5.9), encoded by NDE2 [YDL085W] or NDE1 [YMR145C]. PMID 9733747.
- H+ + NADH + ubiquinone-6 -> NAD + ubiquinol-6 in the mitochondrion. NADH:ubiquinone oxidoreductase (EC 1.6.5.9), encoded by NDI1 [YML120C].
- 2 ATP [cytoplasm] + H2O [cytoplasm] -> 2 ADP [cytoplasm] + H+ [cytoplasm] + polyphosphate [vacuole]. polyphosphate polymerase, c (EC 2.7.4.1), encoded by VTC4 [YJL012C]. Volatile esters and polyphosphate curation (PR #337)
- H2O + polyphosphate <-> H+ + 2 phosphate in the vacuole. polyphosphate phosphohydrolase, v (EC 3.6.1.10, 3.6.1.11), encoded by PPX1 [YHR201C] or PPN1 [YDR452W]. Volatile esters and polyphosphate curation (PR #337)
- H2O + polyphosphate <-> H+ + 2 phosphate in the mitochondrion. polyphosphate phosphohydrolase, m (EC 3.6.1.10, 3.6.1.11), encoded by PPX1 [YHR201C] or PPN1 [YDR452W]. Volatile esters and polyphosphate curation (PR #337)
- H2O + polyphosphate <-> H+ + 2 phosphate in the nucleus. polyphosphate phosphohydrolase, n (EC 3.6.1.10, 3.6.1.11), encoded by PPX1 [YHR201C] or PPN1 [YDR452W]. Volatile esters and polyphosphate curation (PR #337)
- ferrocytochrome c [mitochondrion] + 1.266 H+ [mitochondrion] + 0.25 oxygen [mitochondrion] -> ferricytochrome c [mitochondrion] + 0.633 H+ [cytoplasm] + 0.5 H2O [mitochondrion]. ferrocytochrome-c:oxygen oxidoreductase (EC 1.9.3.1), encoded by (COX1 [Q0045] and COX2 [Q0250] and COX3 [Q0275] and COX9 [YDL067C] and CYC7 [YEL039C] and COX4 [YGL187C] and COX13 [YGL191W] and COX6 [YHR051W] and COX5B [YIL111W] and COX12 [YLR038C] and COX8 [YLR395C] and COX7 [YMR256C]) or (COX1 [Q0045] and COX2 [Q0250] and COX3 [Q0275] and COX9 [YDL067C] and CYC7 [YEL039C] and COX4 [YGL187C] and COX13 [YGL191W] and COX6 [YHR051W] and COX12 [YLR038C] and COX8 [YLR395C] and COX7 [YMR256C] and COX5A [YNL052W]) or (COX1 [Q0045] and COX2 [Q0250] and COX3 [Q0275] and COX9 [YDL067C] and COX4 [YGL187C] and COX13 [YGL191W] and COX6 [YHR051W] and COX5B [YIL111W] and CYC1 [YJR048W] and COX12 [YLR038C] and COX8 [YLR395C] and COX7 [YMR256C]) or (COX1 [Q0045] and COX2 [Q0250] and COX3 [Q0275] and COX9 [YDL067C] and COX4 [YGL187C] and COX13 [YGL191W] and COX6 [YHR051W] and CYC1 [YJR048W] and COX12 [YLR038C] and COX8 [YLR395C] and COX7 [YMR256C] and COX5A [YNL052W]) or (COX1 [Q0045] and COX2 [Q0250] and COX3 [Q0275] and COX9 [YDL067C] and COX23 [YHR116W] and COX20 [YDR231C] and COX18 [YGR062C] and COX16 [YJL003W] and COX11 [YPL132W] and COX19 [YLL018C-A]). PMID 21964735. MetaNetX ID curated (PR #220)
- 2 ferricytochrome c [mitochondrion] + 1.266 H+ [mitochondrion] + ubiquinol-6 [mitochondrion] -> 2 ferrocytochrome c [mitochondrion] + 2.532 H+ [cytoplasm] + ubiquinone-6 [mitochondrion]. ubiquinol:ferricytochrome c reductase (EC 1.10.2.2), encoded by (COB [Q0105] and COR1 [YBL045C] and QCR7 [YDR529C] and RIP1 [YEL024W] and CYC7 [YEL039C] and QCR6 [YFR033C] and QCR9 [YGR183C] and QCR10 [YHR001W-A] and QCR8 [YJL166W] and CYT1 [YOR065W] and QCR2 [YPR191W]) or (COB [Q0105] and COR1 [YBL045C] and QCR7 [YDR529C] and RIP1 [YEL024W] and QCR6 [YFR033C] and QCR9 [YGR183C] and QCR10 [YHR001W-A] and QCR8 [YJL166W] and CYC1 [YJR048W] and CYT1 [YOR065W] and QCR2 [YPR191W]).
- 2 ferricytochrome c [mitochondrion] + 2 thiosulfate [cytoplasm] <-> 2 ferrocytochrome c [mitochondrion] + tetrathionate [cytoplasm]. thiosulfate:ferricytochrome-c oxidoreductase (EC 1.8.2.2), no gene assigned. added after the Biolog update (PR #149); R00029;tetrathionate_S Source | MetaNetX ID curated (PR #220) | KEGG ID curated (PR #220) | model.S(2597,3743) curated (PR #222) | model.S(2598,3743) curated (PR #222)